One subsystem of SRR22360834_bin.7 (ParkinsonLab/Chicken_microbiome), a genome-scale metabolic model of an organism or community that the file does not name: 6 reactions and 5 genes.

reaction | equation | compartment | EC | gene rule | PMID
ATP:L-aspartate 4-phosphotransferase | ATP + L-Aspartate <=> ADP + 4-Phospho-L-aspartate | cytosol | 2.7.2.4 | k141_45749_3631_2468 | -
L-Aspartate-4-semialdehyde:NADP+ oxidoreductase (phosphorylating) | Phosphate + NADP + L-Aspartate4-semialdehyde <=> H+ + NADPH + 4-Phospho-L-aspartate | cytosol | 1.2.1.11 | k141_78711_10412_9444 | -
L-Aspartate-4-semialdehyde hydro-lyase (adding pyruvate and cyclizing) | Pyruvate + L-Aspartate4-semialdehyde => H2O + H+ + (2S,4S)-4-Hydroxy-2,3,4,5-tetrahydrodipicolinate | cytosol | 4.3.3.7, 4.2.1.52 | k141_78711_8716_7850 | -
2,3,4,5-Tetrahydrodipicolinate:NAD+ oxidoreductase | H+ + NADH + (2S,4S)-4-Hydroxy-2,3,4,5-tetrahydrodipicolinate => H2O + NAD + tetrahydrodipicolinate | cytosol | 1.17.1.8, 1.3.1.26 | k141_78711_7102_6356 | -
2,3,4,5-Tetrahydrodipicolinate:NADP+ oxidoreductase | H+ + NADPH + (2S,4S)-4-Hydroxy-2,3,4,5-tetrahydrodipicolinate => H2O + NADP + tetrahydrodipicolinate | cytosol | 1.17.1.8, 1.3.1.26 | k141_78711_7102_6356 | -
LL-2,6-Diaminoheptanedioate 2-epimerase | LL-2,6-Diaminopimelate <=> meso-2,6-Diaminopimelate | cytosol | 5.1.1.7 | k141_75642_536_1348 | -

Genes: k141_45749_3631_2468, k141_78711_10412_9444, k141_78711_8716_7850, k141_75642_536_1348, k141_78711_7102_6356

Subsystem: L-lysine biosynthesis II